# Metabolic pathways - Pygoscelis adeliae (Adelie penguin) (part 8 of 12)
KEGG pathway padl01100
Organism: Pygoscelis adeliae (Adelie penguin) (Eukaryotes > Animals > Birds > other Neoaves)
Derived from the reference map by orthology, which does not show that the pathway is active here.
Only part of this genome's gene assignments is listed here.

Further reactions
* Tetrahydrofolate <=> 5,10-Methenyltetrahydrofolate. 5'-Phosphoribosylglycinamide + 5,10-Methenyltetrahydrofolate + H2O <=> 5'-Phosphoribosyl-N-formylglycinamide + Tetrahydrofolate (R04326, EC 2.1.2.2). Catalysed by phosphoribosylamine--glycine ligase / phosphoribosylglycinamide formyltransferase / phosphoribosylformylglycinamidine cyclo-ligase: GART, 103920317.
* Folate <=> Tetrahydrofolate. Tetrahydrofolate + 2 NADP+ <=> Folate + 2 NADPH + 2 H+ (R00940, EC 1.5.1.3). Catalysed by dihydrofolate reductase: DHFR.
* Dihydrofolate <=> Folate. Dihydrofolate + NADP+ <=> Folate + NADPH + H+ (R02236, EC 1.5.1.3). Catalysed by dihydrofolate reductase: DHFR.
* L-Methionine <=> 4-Methylthio-2-oxobutanoic acid. L-Methionine + H2O + Oxygen <=> 4-Methylthio-2-oxobutanoic acid + Ammonia + Hydrogen peroxide (R00648, EC 1.4.3.2). Catalysed by L-amino-acid oxidase: IL4I1.
* Methanethiol <=> Hydrogen sulfide. Methanethiol + Oxygen + H2O <=> Hydrogen sulfide + Formaldehyde + Hydrogen peroxide (R01851, EC 1.8.3.4). Catalysed by methanethiol oxidase: 103917591, 103917610, SELENBP1 (103924096).
* Thiosulfate <=> Sulfite. Thiosulfate + Cyanide ion <=> Sulfite + Thiocyanate (R01931, EC 2.8.1.1). Catalysed by thiosulfate/3-mercaptopyruvate sulfurtransferase: MPST, TST.
* ADP <=> AMP. ADP + H2O <=> AMP + Orthophosphate (R00122, EC 3.6.1.5). Catalysed by apyrase: ENTPD1, ENTPD3, 103921135, 103921141.
* AMP <=> Adenosine. ATP + Adenosine <=> ADP + AMP (R00185, EC 2.7.1.20). Catalysed by adenosine kinase: ADK (103915589).
* Adenosine <=> Adenine. Adenosine + Orthophosphate <=> Adenine + alpha-D-Ribose 1-phosphate (R01561, EC 2.4.2.1). Catalysed by purine-nucleoside phosphorylase: PNP; purine-nucleoside/S-methyl-5'-thioadenosine phosphorylase / adenosine deaminase: LACC1.
* AMP <=> Adenine. AMP + Diphosphate <=> Adenine + 5-Phospho-alpha-D-ribose 1-diphosphate (R00190, EC 2.4.2.7). Catalysed by adenine phosphoribosyltransferase: APRT (103919467).
* P1,P4-Bis(5'-adenosyl)tetraphosphate <=> ATP. P1,P4-Bis(5'-adenosyl)tetraphosphate + H2O <=> ATP + AMP (R00184, EC 3.6.1.17). Catalysed by bis(5'-nucleosidyl)-tetraphosphatase: NUDT2 (103923258).
* ATP <=> AMP. ATP + H2O <=> AMP + Diphosphate (R00087, EC 3.6.1.9). Catalysed by ectonucleotide pyrophosphatase/phosphodiesterase family member 1/3: ENPP1, ENPP3.
* ATP <=> 3',5'-Cyclic AMP. ATP <=> 3',5'-Cyclic AMP + Diphosphate (R00089, EC 4.6.1.1). Catalysed by adenylate cyclase 1: ADCY1; adenylate cyclase 2: ADCY2; adenylate cyclase 5: ADCY5; adenylate cyclase 7: ADCY7; adenylate cyclase 8: ADCY8; adenylate cyclase 9: ADCY9.
* 3',5'-Cyclic AMP <=> AMP. 3',5'-Cyclic AMP + H2O <=> AMP (R00191, EC 3.1.4.17, 3.1.4.53). Catalysed by cAMP-specific phosphodiesterase 4: PDE4B (103914040), PDE4D (103919438); cGMP-inhibited 3',5'-cyclic phosphodiesterase B: PDE3B; dual 3',5'-cyclic-AMP and -GMP phosphodiesterase 11: PDE11A; calcium/calmodulin-dependent 3',5'-cyclic nucleotide phosphodiesterase: 103915132, PDE1A, PDE1C; high affinity cAMP-specific 3',5'-cyclic phosphodiesterase 7: PDE7B (103912704), PDE7A (103923800); high affinity cAMP-specific and IBMX-insensitive 3',5'-cyclic phosphodiesterase 8: PDE8B (103919703), PDE8A (103922734); cAMP and cAMP-inhibited cGMP 3',5'-cyclic phosphodiesterase 10: PDE10A; cGMP-inhibited 3',5'-cyclic phosphodiesterase A: PDE3A.
* dATP <=> dADP. dATP + Pyruvate <=> dADP + Phosphoenolpyruvate (R01138, EC 2.7.1.40). Catalysed by pyruvate kinase: PKM.
* dADP <=> dAMP. ATP + dAMP <=> ADP + dADP (R01547, EC 2.7.4.3). Catalysed by adenylate kinase: AK4, AK8, AK7, AK2, AK5; adenylate kinase: AK6; adenylate/nucleoside-diphosphate kinase: AK9.
* dAMP <=> Deoxyadenosine. dAMP + H2O <=> Deoxyadenosine + Orthophosphate (R02088, EC 3.1.3.5, 3.1.3.89). Catalysed by 5'-nucleotidase: 103915536, NT5C, NT5M, NT5C2, 103920686, NT5C1A; 5'-deoxynucleotidase: HDDC2; 5'-nucleotidase: NT5E.
* Deoxyadenosine <=> Deoxyinosine. Deoxyadenosine + H2O <=> Deoxyinosine + Ammonia (R02556, EC 3.5.4.4). Catalysed by adenosine deaminase: ADA; adenosine deaminase CECR1: ADA2.
* Deoxyadenosine <=> Adenine. Deoxyadenosine + Orthophosphate <=> Adenine + 2-Deoxy-D-ribose 1-phosphate (R02557, EC 2.4.2.1). Catalysed by purine-nucleoside phosphorylase: PNP.
* dAMP <=> Deoxyadenosine. ATP + Deoxyadenosine <=> ADP + dAMP (R02089, EC 2.7.1.76). Catalysed by deoxycitidine/deoxyadenosine/deoxyguanosine kinase: 103915830, DCK.
* Hydrogen sulfide <=> S-Sulfanylglutathione. Hydrogen sulfide + Glutathione + Quinone <=> S-Sulfanylglutathione + Hydroquinone (R11929, EC 1.8.5.8). Catalysed by eukaryotic sulfide quinone oxidoreductase: SQOR (103922742).
* Cob(I)yrinate a,c diamide <=> Adenosyl cobyrinate a,c diamide. Cob(I)yrinate a,c diamide + ATP <=> Adenosyl cobyrinate a,c diamide + Triphosphate (R05220, EC 2.5.1.17). Catalysed by cob(I)alamin adenosyltransferase: MMAB.
* 1-(5'-Phosphoribosyl)-5-amino-4-imidazolecarboxamide <=> 5-Amino-4-imidazolecarboxyamide. 1-(5'-Phosphoribosyl)-5-amino-4-imidazolecarboxamide + Diphosphate <=> 5-Amino-4-imidazolecarboxyamide + 5-Phospho-alpha-D-ribose 1-diphosphate (R04378, EC 2.4.2.7). Catalysed by adenine phosphoribosyltransferase: APRT.
* Hypoxanthine <=> Deoxyinosine. Deoxyinosine + Orthophosphate <=> Hypoxanthine + 2-Deoxy-D-ribose 1-phosphate (R02748, EC 2.4.2.1). Catalysed by purine-nucleoside phosphorylase: PNP.
* IMP <=> Hypoxanthine. IMP + Diphosphate <=> Hypoxanthine + 5-Phospho-alpha-D-ribose 1-diphosphate (R01132, EC 2.4.2.8). Catalysed by hypoxanthine phosphoribosyltransferase: 103917652, HPRT1.
* IMP <=> GMP. IMP + Ammonia + NADP+ <=> GMP + NADPH + H+ (R01134, EC 1.7.1.7). Catalysed by GMP reductase: GMPR (103919099).
* Dimethylallyl diphosphate <=> tRNA containing 6-isopentenyladenosine. Dimethylallyl diphosphate + tRNA adenine <=> Diphosphate + tRNA containing 6-isopentenyladenosine (R01122, EC 2.5.1.75). Catalysed by tRNA dimethylallyltransferase: TRIT1 (103923734).
* 3-Methyl-2-oxobutanoic acid <=> [Dihydrolipoyllysine-residue (2-methylpropanoyl)transferase] S-(2-methylpropanoyl)dihydrolipoyllysine. 3-Methyl-2-oxobutanoic acid + Enzyme N6-(lipoyl)lysine <=> [Dihydrolipoyllysine-residue (2-methylpropanoyl)transferase] S-(2-methylpropanoyl)dihydrolipoyllysine + CO2 (R01701, EC 1.2.4.4). Catalysed by 2-oxoisovalerate dehydrogenase E1 component subunit beta: BCKDHB.
* 2-Oxobutanoate <=> 2-(alpha-Hydroxypropyl)thiamine diphosphate. 2-Oxobutanoate + Thiamin diphosphate <=> 2-(alpha-Hydroxypropyl)thiamine diphosphate + CO2 (R10996, EC 1.2.4.4). Catalysed by 2-oxoisovalerate dehydrogenase E1 component subunit beta: BCKDHB.
* 2-(alpha-Hydroxypropyl)thiamine diphosphate <=> Enzyme N6-(S-propyldihydrolipoyl)lysine. 2-(alpha-Hydroxypropyl)thiamine diphosphate + Enzyme N6-(lipoyl)lysine <=> Enzyme N6-(S-propyldihydrolipoyl)lysine + Thiamin diphosphate (R10997, EC 1.2.4.4). Catalysed by 2-oxoisovalerate dehydrogenase E1 component subunit beta: BCKDHB.
* (S)-3-Methyl-2-oxopentanoic acid <=> [Dihydrolipoyllysine-residue (2-methylpropanoyl)transferase] S-(2-methylbutanoyl)dihydrolipoyllysine. (S)-3-Methyl-2-oxopentanoic acid + Enzyme N6-(lipoyl)lysine <=> [Dihydrolipoyllysine-residue (2-methylpropanoyl)transferase] S-(2-methylbutanoyl)dihydrolipoyllysine + CO2 (R04225, EC 1.2.4.4). Catalysed by 2-oxoisovalerate dehydrogenase E1 component subunit beta: BCKDHB.
* (S)-2-Methylbutanoyl-CoA <=> [Dihydrolipoyllysine-residue (2-methylpropanoyl)transferase] S-(2-methylbutanoyl)dihydrolipoyllysine. (S)-2-Methylbutanoyl-CoA + Enzyme N6-(dihydrolipoyl)lysine <=> CoA + [Dihydrolipoyllysine-residue (2-methylpropanoyl)transferase] S-(2-methylbutanoyl)dihydrolipoyllysine (R03174, EC 2.3.1.168). Catalysed by 2-oxoisovalerate dehydrogenase E2 component (dihydrolipoyl transacylase): DBT.
* D-Fructose <=> D-Fructose 6-phosphate. ATP + D-Fructose <=> ADP + D-Fructose 6-phosphate (R00760, EC 2.7.1.1). Catalysed by hexokinase: HK1, HKDC1, HK3, HK2.
* D-Fructose 1-phosphate <=> Glycerone phosphate. D-Fructose 1-phosphate <=> Glycerone phosphate + D-Glyceraldehyde (R02568, EC 4.1.2.13). Catalysed by fructose-bisphosphate aldolase, class I: ALDOB.
* alpha-D-Glucose <=> beta-D-Glucose (R01602, EC 5.1.3.3). Catalysed by aldose 1-epimerase: GALM.
* beta-D-Glucose <=> beta-D-Glucose 6-phosphate. ATP + beta-D-Glucose <=> ADP + beta-D-Glucose 6-phosphate (R01600, EC 2.7.1.1). Catalysed by hexokinase: HK1, HKDC1, HK3, HK2.
* beta-D-Glucose <=> beta-D-Glucose 6-phosphate. beta-D-Glucose + ADP <=> beta-D-Glucose 6-phosphate + AMP (R09086, EC 2.7.1.147). Catalysed by ADP-dependent glucokinase: ADPGK.
* alpha-D-Glucose <=> Dextrin. Dextrin + H2O <=> D-Glucose + Dextrin (R01791, EC 3.2.1.3). Catalysed by maltase-glucoamylase: 103924874, SI (103925289).
* alpha-D-Glucose 6-phosphate <=> alpha-D-Glucose. alpha-D-Glucose 6-phosphate + H2O <=> alpha-D-Glucose + Orthophosphate (R01788, EC 3.1.3.9). Catalysed by glucose-6-phosphatase: G6PC2 (103918154), G6PC1 (103919127).
* (Man)1 (Ser/Thr)1 <=> (GlcNAc)1 (Man)1 (Ser/Thr)1. UDP-N-acetyl-D-glucosamine + G13027 <=> UDP + G13026 (R07619, EC 2.4.1.-). Catalysed by beta-1,2-N-acetylglucosaminyltransferase: POMGNT1 (103919122).
* (GlcNAc)1 (Man)1 (Ser/Thr)1 <=> (GlcNAc)2 (Man)1 (Ser/Thr)1. UDP-N-acetyl-D-glucosamine + G13026 <=> UDP + G13028 (R07621, EC 2.4.1.-). Catalysed by mannosyl alpha-1,6-glycoprotein beta-1,6-N-acetyl-glucosaminyltransferase, isozyme B: MGAT5B.
* CTP <=> CMP. CTP + H2O <=> CMP + Diphosphate (R00515, EC 3.6.1.9, 3.6.1.-). Catalysed by ectonucleotide pyrophosphatase/phosphodiesterase family member 1/3: ENPP1, ENPP3; putative bifunctional nucleoside triphosphate pyrophosphatase / methyltransferase: ASMTL (103923030).
* CMP <=> Cytidine. CMP + H2O <=> Cytidine + Orthophosphate (R00511, EC 3.1.3.5, 3.1.3.91). Catalysed by 5'-nucleotidase: 103915536, NT5C, NT5M, NT5C2, 103920686, NT5C1A; 5'-nucleotidase: NT5E; 7-methylguanosine nucleotidase: NT5C3B (103919501), NT5C3A (103923967).
* Malonate <=> Malonyl-CoA. ATP + Malonate + CoA <=> AMP + Diphosphate + Malonyl-CoA (R12300, EC 6.2.1.76, 6.2.1.-). Catalysed by malonyl-CoA/methylmalonyl-CoA synthetase: ACSF3.
* Uracil <=> Pseudouridine 5'-phosphate. Uracil + D-Ribose 5-phosphate <=> Pseudouridine 5'-phosphate + H2O (R01055, EC 4.2.1.70). Catalysed by pseudouridylate synthase / pseudouridine kinase: 103924408.
* CMP <=> Cytidine. ATP + Cytidine <=> ADP + CMP (R00513, EC 2.7.1.48). Catalysed by uridine kinase: UCK2 (103914114), UCK1 (103915364), UCKL1 (103917773), 103919417.
* CMP <=> Cytidine. UTP + Cytidine <=> UDP + CMP (R00516). Catalysed by uridine kinase: UCK2, UCK1, UCKL1, 103919417.
* CMP <=> Cytidine. GTP + Cytidine <=> GDP + CMP (R00517, EC 2.7.1.48). Catalysed by uridine kinase: UCK2, UCK1, UCKL1, 103919417.
* CMP <=> Cytidine. dATP + Cytidine <=> dADP + CMP (R01548). Catalysed by uridine kinase: UCK2, UCK1, UCKL1, 103919417.
* CMP <=> Cytidine. dGTP + Cytidine <=> dGDP + CMP (R02091). Catalysed by uridine kinase: UCK2, UCK1, UCKL1, 103919417.
* CMP <=> Cytidine. dCTP + Cytidine <=> dCDP + CMP (R02371). Catalysed by uridine kinase: UCK2, UCK1, UCKL1, 103919417.
* CMP <=> Cytidine. dUTP + Cytidine <=> dUDP + CMP (R02372). Catalysed by uridine kinase: UCK2, UCK1, UCKL1, 103919417.
* CTP <=> CDP. CTP + H2O <=> CDP + Orthophosphate (R00569, EC 3.6.1.5). Catalysed by apyrase: ENTPD1, ENTPD3, 103921135, 103921141.
* CDP <=> CMP. ATP + CMP <=> ADP + CDP (R00512, EC 2.7.4.14). Catalysed by UMP-CMP kinase: CMPK1; UMP-CMP kinase 2, mitochondrial: CMPK2.
* CDP <=> CMP. CDP + H2O <=> CMP + Orthophosphate (R00514, EC 3.6.1.5). Catalysed by apyrase: ENTPD1, ENTPD3, 103921135, 103921141.
* UTP <=> UDP. UTP + H2O <=> UDP + Orthophosphate (R00159, EC 3.6.1.5). Catalysed by apyrase: ENTPD1, ENTPD3, 103921135, 103921141.
* dUDP <=> dUMP. ATP + dUMP <=> ADP + dUDP (R02098, EC 2.7.4.9). Catalysed by dTMP kinase: DTYMK.
* dUMP <=> dCMP. dCMP + H2O <=> dUMP + Ammonia (R01663, EC 3.5.4.12). Catalysed by dCMP deaminase: DCTD (103922570).
* L-Lysine + Biotin <=> Biocytin. Biocytin + H2O <=> Biotin + L-Lysine (R01077, EC 3.5.1.12). Catalysed by biotinidase: BTD (103918399).
* D-Proline <=> 1-Pyrroline-2-carboxylate. D-Proline + Oxygen <=> 1-Pyrroline-2-carboxylate + Hydrogen peroxide (R02894, EC 1.4.3.3). Catalysed by D-amino-acid oxidase: DAO.
* Cadaverine <=> 5-Aminopentanal. Cadaverine + H2O + Oxygen <=> 5-Aminopentanal + Ammonia + Hydrogen peroxide (R06740, EC 1.4.3.21). Catalysed by primary-amine oxidase: 103919117, AOC3 (103919294).
* L-Serine <=> D-Serine (R00589, EC 5.1.1.18). Catalysed by serine racemase: 103925570.
* L-Serine <=> Dehydroalanine. L-Serine <=> Dehydroalanine + H2O (R00590, EC 4.3.1.17). Catalysed by L-serine/L-threonine ammonia-lyase: SDSL.
* L-Serine <=> L-Cysteine. L-Serine + Hydrogen sulfide <=> L-Cysteine + H2O (R00891, EC 4.2.1.22). Catalysed by cystathionine beta-synthase: 103920301, 103920345.
* L-Serine <=> 5,10-Methylenetetrahydromethanopterin. L-Serine + 5,6,7,8-Tetrahydromethanopterin <=> 5,10-Methylenetetrahydromethanopterin + Glycine + H2O (R09099, EC 2.1.2.1). Catalysed by glycine hydroxymethyltransferase: SHMT1, SHMT2.
* Chitobiose <=> N-Acetyl-D-glucosamine. Chitobiose + H2O <=> 2 N-Acetyl-D-glucosamine (R00022, EC 3.2.1.52). Catalysed by hexosaminidase: HEXA, HEXB.
* Uroporphyrinogen I <=> Coproporphyrinogen I. Uroporphyrinogen I <=> Coproporphyrinogen I + 4 CO2 (R04972, EC 4.1.1.37). Catalysed by uroporphyrinogen decarboxylase: UROD.
* Heme <=> Biliverdin. Heme + 3 [Reduced NADPH---hemoprotein reductase] + 3 Oxygen <=> Biliverdin + CO + Fe2+ + 3 [Oxidized NADPH---hemoprotein reductase] + 3 H2O (R00311, EC 1.14.14.18). Catalysed by heme oxygenase 1: HMOX1 (103924129); heme oxygenase 2: HMOX2 (103917531).
* Heme <=> Cytochrome c. Cytochrome c <=> Apocytochrome c + Heme (R02480, EC 4.4.1.17). Catalysed by cytochrome c heme-lyase: 103925107.
* Heme <=> Heme O. Heme + H2O + trans,trans-Farnesyl diphosphate <=> Heme O + Diphosphate (R07411, EC 2.5.1.141). Catalysed by heme o synthase: 103918978.
* Heme O <=> Heme A. Heme O + H2O + 2 Acceptor <=> Heme A + 2 Reduced acceptor (R07412, EC 1.17.99.9). Catalysed by heme a synthase: COX15 (103916283).
* L-Proline <=> Hydroxyproline. L-Proline + 2-Oxoglutarate + Oxygen <=> Hydroxyproline + Succinate + CO2 (R01252, EC 1.14.11.2). Catalysed by prolyl 4-hydroxylase: P4HA2 (103915798), P4HA1 (103918460).
* Hydroxyproline <=> L-1-Pyrroline-3-hydroxy-5-carboxylate. Hydroxyproline + NAD+ <=> L-1-Pyrroline-3-hydroxy-5-carboxylate + NADH + H+ (R03291, EC 1.5.1.2). Catalysed by pyrroline-5-carboxylate reductase: PYCR1, PYCR3.
* Hydroxyproline <=> L-1-Pyrroline-3-hydroxy-5-carboxylate. Hydroxyproline + NADP+ <=> L-1-Pyrroline-3-hydroxy-5-carboxylate + NADPH + H+ (R03293, EC 1.5.1.2). Catalysed by pyrroline-5-carboxylate reductase: PYCR1, PYCR3.
* alpha-D-Ribose 1-phosphate <=> D-Ribose 5-phosphate (R01057, EC 5.4.2.2, 5.4.2.7). Catalysed by phosphoglucomutase: PGM1; phosphoglucomutase / phosphopentomutase: PGM2.
* UMP <=> UTP. UTP + H2O <=> UMP + Diphosphate (R00662, EC 3.6.1.9, 3.6.1.-). Catalysed by ectonucleotide pyrophosphatase/phosphodiesterase family member 1/3: ENPP1, ENPP3; putative bifunctional nucleoside triphosphate pyrophosphatase / methyltransferase: ASMTL.
* UMP <=> Uridine. UMP + H2O <=> Uridine + Orthophosphate (R00963, EC 3.1.3.5). Catalysed by 5'-nucleotidase: 103915536, NT5C, NT5M, NT5C2, 103920686, NT5C1A; 5'-nucleotidase: NT5E.
* UMP <=> Uridine. UTP + Uridine <=> UDP + UMP (R00967). Catalysed by uridine kinase: UCK2, UCK1, UCKL1, 103919417.
* UMP <=> Uridine. GTP + Uridine <=> GDP + UMP (R00968, EC 2.7.1.48). Catalysed by uridine kinase: UCK2, UCK1, UCKL1, 103919417.
* UMP <=> Uridine. ITP + Uridine <=> IDP + UMP (R00970). Catalysed by uridine kinase: UCK2, UCK1, UCKL1, 103919417.
* UMP <=> Uridine. dGTP + Uridine <=> dGDP + UMP (R01880). Catalysed by uridine kinase: UCK2, UCK1, UCKL1, 103919417.
* UMP <=> Uridine. dTTP + Uridine <=> dTDP + UMP (R02097). Catalysed by uridine kinase: UCK2, UCK1, UCKL1, 103919417.
* UMP <=> Uridine. dCTP + Uridine <=> dCDP + UMP (R02327). Catalysed by uridine kinase: UCK2, UCK1, UCKL1, 103919417.
* UMP <=> Uridine. dUTP + Uridine <=> dUDP + UMP (R02332). Catalysed by uridine kinase: UCK2, UCK1, UCKL1, 103919417.
* Riboflavin <=> FMN. FMN + H2O <=> Riboflavin + Orthophosphate (R00548, EC 3.1.3.2). Catalysed by low molecular weight phosphotyrosine protein phosphatase: ACP1; lysosomal acid phosphatase: ACP2 (103921732).
* FAD <=> FMN. FAD + H2O <=> AMP + FMN (R00160, EC 3.6.1.9). Catalysed by ectonucleotide pyrophosphatase/phosphodiesterase family member 1/3: ENPP1, ENPP3.
* Thiamin diphosphate <=> Thiamin monophosphate. Thiamin diphosphate + H2O <=> Thiamin monophosphate + Orthophosphate (R00615, EC 3.6.1.15). Catalysed by nucleoside-triphosphatase: NTPCR.
* Thiamin diphosphate <=> Thiamin triphosphate. Thiamin diphosphate + ADP <=> Thiamin triphosphate + AMP (R11319, EC 2.7.4.3). Catalysed by adenylate kinase: AK4, AK8, AK7, AK2, AK5.
* 1-Phosphatidyl-D-myo-inositol <=> Inositol 1-phosphate. 1-Phosphatidyl-D-myo-inositol + H2O <=> Inositol 1-phosphate + 1,2-Diacyl-sn-glycerol (R03332, EC 3.1.4.11). Catalysed by phosphatidylinositol phospholipase C, gamma-1: PLCG1, 103925979; phosphatidylinositol phospholipase C, delta: PLCD4, PLCD3, PLCD1; phosphatidylinositol phospholipase C, beta: PLCB4, PLCB1, PLCB2; phosphatidylinositol phospholipase C, gamma-2: PLCG2; phosphatidylinositol phospholipase C, epsilon: PLCE1; phosphatidylinositol phospholipase C, zeta: PLCZ1; phosphatidylinositol phospholipase C, eta: PLCH2, PLCH1.
* Inositol 1-phosphate <=> myo-Inositol. Inositol 1-phosphate + H2O <=> myo-Inositol + Orthophosphate (R01185, EC 3.1.3.25). Catalysed by myo-inositol-1(or 4)-monophosphatase: IMPA2, IMPA1.
* 1-Phosphatidyl-D-myo-inositol <=> 1-Phosphatidyl-1D-myo-inositol 3-phosphate. ATP + 1-Phosphatidyl-D-myo-inositol <=> ADP + 1-Phosphatidyl-1D-myo-inositol 3-phosphate (R03362, EC 2.7.1.137, 2.7.1.154). Catalysed by phosphatidylinositol 3-kinase: PIK3C3 (103923250); phosphatidylinositol-4-phosphate 3-kinase: PIK3C2B (103919855), PIK3C2A (103920719), PIK3C2G (103924344).
* 1-Phosphatidyl-D-myo-inositol <=> 1-Phosphatidyl-1D-myo-inositol 3-phosphate. 1-Phosphatidyl-1D-myo-inositol 3-phosphate + H2O <=> 1-Phosphatidyl-D-myo-inositol + Orthophosphate (R03363, EC 3.1.3.64, 3.1.3.67). Catalysed by myotubularin: MTM1 (103922865); phosphatidylinositol-3,4,5-trisphosphate 3-phosphatase and dual-specificity protein phosphatase PTEN: PTEN (103924277).
* 1-Phosphatidyl-D-myo-inositol <=> 1-Phosphatidyl-1D-myo-inositol 4-phosphate. 1-Phosphatidyl-1D-myo-inositol 4-phosphate + H2O <=> 1-Phosphatidyl-D-myo-inositol + Orthophosphate (R11680, EC 3.1.3.-). Catalysed by phosphatidylinositol 4-phosphatase: SACM1L (103923092); phosphatidylinositol 4-phosphatase: INPP5F (103918546).
* 1-Phosphatidyl-1D-myo-inositol 4-phosphate <=> 1-Phosphatidyl-D-myo-inositol 4,5-bisphosphate. 1-Phosphatidyl-D-myo-inositol 4,5-bisphosphate + H2O <=> 1-Phosphatidyl-1D-myo-inositol 4-phosphate + Orthophosphate (R04404, EC 3.1.3.36). Catalysed by inositol polyphosphate 5-phosphatase INPP5B/F: INPP5B (103920484), OCRL (103923615); inositol polyphosphate 5-phosphatase INPP5E: INPP5E (103915254); synaptojanin: SYNJ2 (103912727), SYNJ1 (103920252).
* 1-Phosphatidyl-1D-myo-inositol 4-phosphate <=> 1-Phosphatidyl-1D-myo-inositol 3,4-bisphosphate. ATP + 1-Phosphatidyl-1D-myo-inositol 4-phosphate <=> ADP + 1-Phosphatidyl-1D-myo-inositol 3,4-bisphosphate (R05795, EC 2.7.1.154). Catalysed by phosphatidylinositol-4-phosphate 3-kinase: PIK3C2B, PIK3C2A, PIK3C2G.
* 1-Phosphatidyl-1D-myo-inositol 3,4-bisphosphate <=> 1-Phosphatidyl-1D-myo-inositol 3-phosphate. 1-Phosphatidyl-1D-myo-inositol 3,4-bisphosphate + H2O <=> 1-Phosphatidyl-1D-myo-inositol 3-phosphate + Orthophosphate (R07299, EC 3.1.3.66). Catalysed by inositol polyphosphate-4-phosphatase: INPP4A, INPP4B.
* (GlcN)1 (Ino-P)1 <=> 6-(alpha-D-glucosaminyl)-1D-myo-inositol. G00144 + H2O <=> 6-(alpha-D-glucosaminyl)-1D-myo-inositol + Phosphatidate (R06623, EC 3.1.4.50). Catalysed by glycosylphosphatidylinositol phospholipase D: GPLD1 (103919061).
* (GlcN)1 (Ino(acyl)-P)1 (Man)3 (EtN)1 (P)1 <=> (GlcN)1 (Ino(acyl)-P)1 (Man)4 (EtN)1 (P)1. Dolichyl phosphate D-mannose + G00149 <=> Dolichyl phosphate + G00140 (R07129, EC 2.4.1.-). Catalysed by GPI mannosyltransferase 4: PIGZ (103913850).
* (GlcN)1 (Ino(acyl)-P)1 (Man)4 (EtN)1 (P)1 <=> (GlcN)1 (Ino(acyl)-P)1 (Man)4 (EtN)2 (P)2. Phosphatidylethanolamine + G00140 <=> 1,2-Diacyl-sn-glycerol + G00141 (R05923, EC 2.7.-.-). Catalysed by GPI ethanolamine phosphate transferase 2/3 subunit F: PIGF; GPI ethanolamine phosphate transferase 3 subunit O: 103922313.
* (GlcN)1 (Ino(acyl)-P)1 (Man)4 (EtN)2 (P)2 <=> (GlcN)1 (Ino(acyl)-P)1 (Man)4 (EtN)3 (P)3. Phosphatidylethanolamine + G00141 <=> 1,2-Diacyl-sn-glycerol + G00151 (R05924, EC 2.7.-.-). Catalysed by GPI ethanolamine phosphate transferase 2/3 subunit F: PIGF; ethanolamine phosphate transferase 2 subunit G: PIGG.
* 2-Polyprenyl-6-methoxyphenol <=> 2-Polyprenyl-6-methoxy-1,4-benzoquinone. 2-Polyprenyl-6-methoxyphenol + Oxygen <=> 2-Polyprenyl-6-methoxy-1,4-benzoquinone + H2O (R08773, EC 1.14.13.-). Catalysed by 4-hydroxy-3-polyprenylbenzoate 5-hydroxylase / 2-methoxy-6-polyprenylphenol 4-hydroxylase: COQ6.
* 2-Polyprenyl-6-methoxy-1,4-benzoquinone <=> 2-Polyprenyl-3-methyl-6-methoxy-1,4-benzoquinone. 2-Polyprenyl-6-methoxy-1,4-benzoquinone + S-Adenosyl-L-methionine <=> 2-Polyprenyl-3-methyl-6-methoxy-1,4-benzoquinone + S-Adenosyl-L-homocysteine (R08774). Catalysed by 2-methoxy-6-polyprenyl-1,4-benzoquinol methylase: COQ5.
* 2-Polyprenyl-3-methyl-6-methoxy-1,4-benzoquinone <=> 2-Polyprenyl-3-methyl-5-hydroxy-6-methoxy-1,4-benzoquinone. 2-Polyprenyl-3-methyl-6-methoxy-1,4-benzoquinone + Reduced acceptor + Oxygen <=> 2-Polyprenyl-3-methyl-5-hydroxy-6-methoxy-1,4-benzoquinone + Acceptor + H2O (R08775, EC 1.14.13.-). Catalysed by 3-demethoxyubiquinol 3-hydroxylase: COQ7.
* UDP-glucose <=> D-Glucose 1-phosphate. UDP-glucose + H2O <=> UMP + D-Glucose 1-phosphate (R00287, EC 3.6.1.9). Catalysed by ectonucleotide pyrophosphatase/phosphodiesterase family member 1/3: ENPP1, ENPP3.
* Sucrose <=> D-Glucose + D-Fructose. Sucrose + H2O <=> D-Fructose + D-Glucose (R00801, EC 3.2.1.20). Catalysed by alpha-glucosidase: 103917273; maltase-glucoamylase: 103924874, SI; lysosomal alpha-glucosidase: 103913521; neutral alpha-glucosidase C: GANC (103912805).
* D-Glucose 1-phosphate <=> alpha-D-Glucose 1,6-bisphosphate. 3-Phospho-D-glyceroyl phosphate + D-Glucose 1-phosphate <=> 3-Phospho-D-glycerate + alpha-D-Glucose 1,6-bisphosphate (R01660, EC 2.7.1.106). Catalysed by glucose-1,6-bisphosphate synthase: PGM2L1 (103921123).
* Cellobiose <=> D-Glucose. Cellobiose + H2O <=> 2 D-Glucose (R00306, EC 3.2.1.21). Catalysed by beta-glucosidase: 103920495; beta-glucosidase: 103917013.
* Cellodextrin <=> Cellobiose. Cellodextrin + (n-2) H2O <=> (n-2) D-Glucose + Cellobiose (R02887, EC 3.2.1.21). Catalysed by beta-glucosidase: 103920495; beta-glucosidase: 103917013.
* beta-D-Glucoside <=> D-Glucose. beta-D-Glucoside + H2O <=> D-Glucose + ROH (R03527, EC 3.2.1.21). Catalysed by beta-glucosidase: 103920495; beta-glucosidase: 103917013.
* UDP-glucuronate <=> D-Glucuronate. UDP-glucuronate + H2O <=> UDP + D-Glucuronate (R08615, EC 2.4.1.17). Catalysed by glucuronosyltransferase: 103914166, 103914224, 103916423, 103923450.
* D-Glucuronolactone <=> D-Glucarate. D-Glucuronolactone + NAD+ + 2 H2O <=> D-Glucarate + NADH + H+ (R02957, EC 1.2.1.3). Catalysed by aldehyde dehydrogenase (NAD+): 103913706, ALDH2; aldehyde dehydrogenase family 9 member A1: ALDH9A1; aldehyde dehydrogenase family 7 member A1: ALDH7A1.
* L-Arabitol <=> L-Arabinose. L-Arabitol + NAD+ <=> L-Arabinose + NADH + H+ (R01758, EC 1.1.1.21). Catalysed by aldehyde reductase: 103924353, 103924490, 103924491.
* L-Arabitol <=> L-Arabinose. L-Arabitol + NADP+ <=> L-Arabinose + NADPH + H+ (R01759, EC 1.1.1.21). Catalysed by aldehyde reductase: 103924353, 103924490, 103924491.
* (GlcNAc)3 (Man)3 (Asn)1 <=> (GlcNAc)3 (LFuc)1 (Man)3 (Asn)1. GDP-L-fucose + G00014 <=> GDP + G10770 (R09319, EC 2.4.1.68). Catalysed by glycoprotein 6-alpha-L-fucosyltransferase: FUT8.
* (Gal)1 (GlcNAc)3 (LFuc)1 (Man)3 (Asn)1 <=> (Gal)1 (GlcNAc)2 (LFuc)1 (Man)3 (Asn)1. G13057 + H2O <=> N-Acetyl-D-glucosamine + G13058 (R09323, EC 3.2.1.52). Catalysed by hexosaminidase: HEXD (103918853).
* Indole-3-acetaldehyde <=> Indole-3-acetate. Indole-3-acetaldehyde + NAD+ + H2O <=> Indole-3-acetate + NADH + H+ (R02678, EC 1.2.1.3). Catalysed by aldehyde dehydrogenase (NAD+): 103913706, ALDH2; aldehyde dehydrogenase family 9 member A1: ALDH9A1; aldehyde dehydrogenase family 7 member A1: ALDH7A1.
* L-Tryptophan <=> Indolepyruvate. L-Tryptophan + H2O + Oxygen <=> Indolepyruvate + Ammonia + Hydrogen peroxide (R00677, EC 1.4.3.2). Catalysed by L-amino-acid oxidase: IL4I1.
* 3,4-Dihydroxyphenylacetaldehyde <=> 3,4-Dihydroxyphenylacetate. 3,4-Dihydroxyphenylacetaldehyde + NAD+ + H2O <=> 3,4-Dihydroxyphenylacetate + NADH + H+ (R03300, EC 1.2.1.5). Catalysed by aldehyde dehydrogenase (NAD(P)+): 103923776.
* 3,4-Dihydroxyphenylacetaldehyde <=> 3,4-Dihydroxyphenylacetate. 3,4-Dihydroxyphenylacetaldehyde + NADP+ + H2O <=> 3,4-Dihydroxyphenylacetate + NADPH + H+ (R03302, EC 1.2.1.5). Catalysed by aldehyde dehydrogenase (NAD(P)+): 103923776.
* L-Formylkynurenine <=> Formylanthranilate. L-Formylkynurenine + H2O <=> Formylanthranilate + L-Alanine (R03936, EC 3.7.1.3). Catalysed by kynureninase: KYNU.
* Anthranilate <=> L-Kynurenine. L-Kynurenine + H2O <=> Anthranilate + L-Alanine (R00987, EC 3.7.1.3). Catalysed by kynureninase: KYNU.
* L-Kynurenine <=> 4-(2-Aminophenyl)-2,4-dioxobutanoate. L-Kynurenine + 2-Oxoglutarate <=> 4-(2-Aminophenyl)-2,4-dioxobutanoate + L-Glutamate (R01956, EC 2.6.1.7). Catalysed by kynurenine---oxoglutarate transaminase / cysteine-S-conjugate beta-lyase / glutamine---phenylpyruvate transaminase: KYAT1, KYAT3; kynurenine/2-aminoadipate aminotransferase: AADAT.
* 3-Hydroxyanthranilate <=> Cinnavalininate. 2 3-Hydroxyanthranilate + 4 Oxygen <=> Cinnavalininate + 2 Superoxide + 2 Hydrogen peroxide + 2 H+ (R02670, EC 1.11.1.6). Catalysed by catalase: CAT.
* Nicotinate D-ribonucleotide <=> Nicotinate. Nicotinate D-ribonucleotide + Diphosphate + ADP + Orthophosphate <=> Nicotinate + 5-Phospho-alpha-D-ribose 1-diphosphate + ATP + H2O + H+ (R01724, EC 6.3.4.21). Catalysed by nicotinate phosphoribosyltransferase: NAPRT (103926002).
* Nicotinamide <=> 1-Methylnicotinamide. S-Adenosyl-L-methionine + Nicotinamide + H+ <=> S-Adenosyl-L-homocysteine + 1-Methylnicotinamide (R01269, EC 2.1.1.1). Catalysed by nicotinamide N-methyltransferase: NNMT (103916557).
* 1-Methylnicotinamide <=> N1-Methyl-4-pyridone-5-carboxamide. 1-Methylnicotinamide + Oxygen + H2O <=> N1-Methyl-4-pyridone-5-carboxamide + Hydrogen peroxide + H+ (R04085, EC 1.2.3.1). Catalysed by aldehyde oxidase: AOX1.
* 1-Methylnicotinamide <=> N1-Methyl-2-pyridone-5-carboxamide. 1-Methylnicotinamide + Oxygen + H2O <=> N1-Methyl-2-pyridone-5-carboxamide + Hydrogen peroxide + H+ (R08408, EC 1.2.3.1). Catalysed by aldehyde oxidase: AOX1.
* Nicotinate D-ribonucleotide <=> Deamino-NAD+. Deamino-NAD+ + H2O <=> AMP + Nicotinate D-ribonucleotide (R03004, EC 3.6.1.22, 3.6.1.9). Catalysed by ectonucleotide pyrophosphatase/phosphodiesterase family member 1/3: ENPP1, ENPP3; NAD+ diphosphatase: NUDT13 (103918459), NUDT12 (103920858).
* Nicotinate D-ribonucleotide <=> Nicotinate D-ribonucleoside. Nicotinate D-ribonucleotide + H2O <=> Nicotinate D-ribonucleoside + Orthophosphate (R03346, EC 3.1.3.5). Catalysed by 5'-nucleotidase: 103915536, NT5C, NT5M, NT5C2, 103920686, NT5C1A; 5'-nucleotidase: NT5E.
* Nicotinate D-ribonucleoside <=> Nicotinate. Nicotinate D-ribonucleoside + Orthophosphate <=> Nicotinate + alpha-D-Ribose 1-phosphate + H+ (R02295, EC 2.4.2.1). Catalysed by purine-nucleoside phosphorylase: PNP.
* Nicotinate D-ribonucleotide <=> Nicotinate D-ribonucleoside. Nicotinate D-ribonucleotide + ADP <=> Nicotinate D-ribonucleoside + ATP (R03347, EC 2.7.1.173). Catalysed by nicotinamide/nicotinate riboside kinase: NMRK2 (103916333), NMRK1 (103920371), 103922785.
* NAD+ <=> Nicotinamide. NAD+ + H2O <=> Nicotinamide + ADP-ribose (R00102, EC 3.2.2.6). Catalysed by ADP-ribosyl cyclase 1: CD38 (103916996); ADP-ribosyl cyclase 2: BST1 (103916997); NAD(+) hydrolase SARM1: SARM1 (103925574).
* NAD+ <=> NADP+. ATP + NAD+ <=> ADP + NADP+ (R00104, EC 2.7.1.23). Catalysed by NAD+ kinase: NADK (103917928), NADK2 (103921469).
* NAD+ <=> Nicotinamide. NAD+ + Histone N6-acetyl-L-lysine + H2O <=> Nicotinamide + Histone-L-lysine + O-Acetyl-ADP-ribose + H+ (R10633, EC 2.3.1.286). Catalysed by NAD-dependent protein deacetylase sirtuin 1: SIRT1 (103918614); NAD-dependent protein deacetylase sirtuin 3: SIRT3 (103925062); NAD-dependent protein deacetylase/lipoamidase sirtuin 4: SIRT4 (103922636); NAD-dependent protein deacetylase sirtuin 5: SIRT5 (103919047); NAD-dependent protein deacetylase sirtuin 6: SIRT6 (103916494); NAD-dependent protein deacetylase sirtuin 7: SIRT7 (103917462).
* NAD+ <=> Nicotinamide. NAD+ + Protein N6-acetyl-L-lysine + H2O <=> Nicotinamide + Protein lysine + O-Acetyl-ADP-ribose + H+ (R10634, EC 2.3.1.286). Catalysed by NAD-dependent protein deacetylase sirtuin 1: SIRT1; NAD-dependent protein deacetylase sirtuin 3: SIRT3; NAD-dependent protein deacetylase/lipoamidase sirtuin 4: SIRT4; NAD-dependent protein deacetylase sirtuin 5: SIRT5; NAD-dependent protein deacetylase sirtuin 6: SIRT6; NAD-dependent protein deacetylase sirtuin 7: SIRT7.
* NAD+ <=> NADP+. NADPH + NAD+ + H+ <=> NADP+ + NADH + H+ (R13176, EC 7.1.1.1). Catalysed by proton-translocating NAD(P)+ transhydrogenase: NNT (103917406).
